# Leucine Biosynthesis (SMP0644446)

Organism: Acinetobacter haemolyticus NIPH 261
Category: Metabolite Pathway / Metabolic
Propagated by homology from SMP0000831

## Summary
Leucine biosynthesis involves a five-step conversion process starting with the valine precursor 2-keto-isovalerate interacting with acetyl-CoA and water through a 2-isopropylmalate synthase resulting in Coenzyme A, hydrogen Ion and 2-isopropylmalic acid. The latter compound reacts with isopropylmalate isomerase which dehydrates the compound resulting in a Isopropylmaleate. This compound reacts with water through a isopropylmalate isomerase resulting in 3-isopropylmalate. This compound interacts with a NAD-driven D-malate / 3-isopropylmalate dehydrogenase results in 2-isopropyl-3-oxosuccinate. This compound interacts spontaneously with hydrogen resulting in the release of carbon dioxide and ketoleucine. Ketoleucine interacts in a reversible reaction with L-glutamic acid through a branched-chain amino-acid aminotransferase resulting in Oxoglutaric acid and L-leucine. L-leucine can then be exported outside the cytoplasm through a transporter: L-amino acid efflux transporter. In the final step, ketoleucine can be catalyzed to form L-leucine by branched-chain amino-acid aminotransferase (IlvE) and tyrosine aminotransferase (TryB). L-Glutamic acid can also be transformed into oxoglutaric acid by these two enzymes. Tyrosine aminotransferase can be suppressed by lecuine, and inhibited by 2-keto-isovarlerate and its end product, tyrosine. 2-ketoisocaproate can not be introduced if 2-keto-isovarlerate inhibit TyrB and IlvE is absent.